1528099.0 (lanl/friendlyNets): Fatty acid elongation
Organism: Lawsonella clevelandensis
6 reactions and 1 gene.
The model file names no subsystems; reactions are grouped by the subsystem or pathway that their identifiers have in BiGG, VMH, KEGG or MetaCyc, so a group may be only a fragment of its pathway.

- (S)-Hydroxydecanoyl-CoA <-> (2E)-Decenoyl-CoA + H2O in the cytosol. (S)-Hydroxydecanoyl-CoA hydro-lyase (EC 4.2.1.17, 4.2.1.74), encoded by VHO00127.1.
- (S)-3-Hydroxydodecanoyl-CoA <-> (2E)-Dodecenoyl-CoA + H2O in the cytosol. (S)-3-Hydroxydodecanoyl-CoA hydro-lyase (EC 4.2.1.17, 4.2.1.74), encoded by VHO00127.1.
- (S)-3-Hydroxyhexadecanoyl-CoA <-> (2E)-Hexadecenoyl-CoA + H2O in the cytosol. (S)-3-Hydroxyhexadecanoyl-CoA hydro-lyase (EC 4.2.1.17, 4.2.1.74), encoded by VHO00127.1.
- (S)-Hydroxyoctanoyl-CoA <-> (2E)-Octenoyl-CoA + H2O in the cytosol. (S)-Hydroxyoctanoyl-CoA hydro-lyase (EC 4.2.1.17, 4.2.1.74), encoded by VHO00127.1.
- (S)-3-Hydroxytetradecanoyl-CoA <-> (2E)-Tetradecenoyl-CoA + H2O in the cytosol. (S)-3-Hydroxytetradecanoyl-CoA hydro-lyase (EC 4.2.1.17, 4.2.1.74), encoded by VHO00127.1.
- (S)-Hydroxyhexanoyl-CoA <-> (2E)-Hexenoyl-CoA + H2O in the cytosol. (S)-Hydroxyhexanoyl-CoA hydro-lyase (EC 4.2.1.-, 4.2.1.17, 4.2.1.74), encoded by VHO00127.1.